AGORA2 Enterococcus faecium E1627: Purine synthesis
Organism: Enterococcus faecium E1627
11 reactions and 12 genes.

- N6-(1,2-Dicarboxyethyl)-AMP <-> AMP + Fumarate in the cytosol. adenylsuccinate lyase (EC 4.3.2.2), encoded by OIS_RS06930.
- (S)-2-[5-Amino-1-(5-phospho-D-ribosyl)imidazole-4-carboxamido]succinate <-> 5-Amino-1-(5-Phospho-D-ribosyl)imidazole-4-carboxamide + Fumarate in the cytosol. adenylosuccinate lyase (EC 4.3.2.2), encoded by OIS_RS06930.
- 10-Formyltetrahydrofolate + 5-Amino-1-(5-Phospho-D-ribosyl)imidazole-4-carboxamide <-> 5-Formamido-1-(5-phospho-D-ribosyl)imidazole-4-carboxamide + 5,6,7,8-Tetrahydrofolate in the cytosol. Phosphoribosylaminoimidazolecarboxamide Formyltransferase (EC 2.1.2.3), encoded by 1138908.3.190_12.peg.
- H2O + IMP <-> 5-Formamido-1-(5-phospho-D-ribosyl)imidazole-4-carboxamide in the cytosol. IMP Cyclohydrolase (EC 2.1.2.3, 3.5.4.10), encoded by 1138908.3.190_12.peg.
- L-glutamine + H2O + 5-Phospho-alpha-D-ribose 1-diphosphate -> L-glutamate + Diphosphate + 5-Phospho-beta-D-ribosylamine in the cytosol. Glutamine Phosphoribosyldiphosphate Amidotransferase (EC 2.4.2.14), encoded by 1138908.3.187.peg.
- ATP + Glycine + 5-Phospho-beta-D-ribosylamine -> ADP + N1-(5-Phospho-D-ribosyl)glycinamide + H+ + phosphate in the cytosol. phosphoribosylglycinamide synthetase (EC 6.3.4.13), encoded by 1138908.3.191.peg.
- 10-Formyltetrahydrofolate + N1-(5-Phospho-D-ribosyl)glycinamide -> N2-Formyl-N1-(5-phospho-D-ribosyl)glycinamide + H+ + 5,6,7,8-Tetrahydrofolate in the cytosol. phosphoribosylglycinamide formyltransferase, irreversible (EC 2.1.2.2), encoded by 1138908.3.189_3.peg.
- ATP + N2-Formyl-N1-(5-phospho-D-ribosyl)glycinamide + L-glutamine + H2O -> ADP + 2-(Formamido)-N1-(5-phospho-D-ribosyl)acetamidine + L-glutamate + H+ + phosphate in the cytosol. Phosphoribosylformylglycinamidine Synthase (EC 6.3.5.3), encoded by 1138908.3.184_7.peg or 1138908.3.185_6.peg or 1138908.3.186_5.peg.
- ATP + 2-(Formamido)-N1-(5-phospho-D-ribosyl)acetamidine -> ADP + 5-amino-1-(5-phospho-D-ribosyl)imidazole + 2 H+ + phosphate in the cytosol. phosphoribosylaminoimidazole synthase (EC 6.3.3.1), encoded by 1138908.3.188_8.peg.
- 5-amino-1-(5-phospho-D-ribosyl)imidazole + ATP + Bicarbonate -> 5-amino-1-(5-phospho-D-ribosyl)imidazole-4-carboxylate + ADP + H+ + phosphate in the cytosol. Phosphoribosylaminoimidazole carboxylase (EC 4.1.1.21), encoded by 1138908.3.179_22.peg or 1138908.3.180_9.peg.
- 5-amino-1-(5-phospho-D-ribosyl)imidazole-4-carboxylate + L-aspartate + ATP -> (S)-2-[5-Amino-1-(5-phospho-D-ribosyl)imidazole-4-carboxamido]succinate + ADP + H+ + phosphate in the cytosol. phosphoribosylaminoimidazolesuccinocarboxamide synthase (EC 6.3.2.6), encoded by 1138908.3.183_10.peg.